One subsystem of Path2Models BMID000000140878, a genome-scale metabolic model of Eggerthella lenta (strain ATCC 25559 / DSM 2243 / JCM 9979 / NCTC 11813 / VPI 0255): 3 reactions and 2 genes.
The model assigns no subsystems; reactions are grouped by the KEGG pathway of their KEGG reaction, so a group may be only a fragment of its pathway. Arrows are two-way because the pipeline did not curate directions.

reaction | equation | compartment | EC | gene rule | PMID
2,5-dioxopentanoate:NADP+ 5-oxidoreductase | H2O + NADP(+) + 2,5-dioxopentanoate <=> 2 H(+) + 2-oxoglutarate + NADPH | intracellular | 1.2.1.-, 1.2.1.26, 1.2.1.3 | Elen_2479 | -
D-Glucuronolactone:NAD+ oxidoreductase | 3 H(+) + NADH(2-) + D-glucarate <=> D-glucurono-6,3-lactone + 2 H2O + NAD(+) | intracellular | 1.2.1.3 | Elen_2479 | -
UDP-glucose:NAD+ 6-oxidoreductase | H2O + UDP-D-glucose(2-) + 2 NAD(+) <=> 3 H(+) + 2 NADH(2-) + UDP-alpha-D-glucuronate(3-) | intracellular | 1.1.1.22 | MetaCyc_GHWY_651_MONOMER | -

Subsystem: Ascorbate and aldarate metabolism